A KEGG organism pathway
Organism: Streptomyces sp. fd1-xmd (Prokaryotes > Bacteria > Actinomycetota > Streptomyces)
The steps and any description are KEGG's general ones. This genome's genes are matched to them by orthology.
Only part of this genome's gene assignments is listed here.

Reactions
* Phosphoenolpyruvate => Oxaloacetate. Orthophosphate + Oxaloacetate <=> H2O + Phosphoenolpyruvate + CO2 (R00345, EC 4.1.1.31). Catalysed by phosphoenolpyruvate carboxylase: B1K54_15250.
* (S)-Malate <=> Fumarate. (S)-Malate <=> Fumarate + H2O (R01082, EC 4.2.1.2). Catalysed by fumarate hydratase, class II: aspA (B1K54_23400).

Name of this pathway: Pyruvate metabolism - Streptomyces sp. fd1-xmd
KEGG pathway stfd00620
Class: Metabolism > Carbohydrate metabolism
